Alanine and aspartate metabolism in Enterococcus faecium E1731
Subsystem of AGORA2 Enterococcus faecium E1731, a genome-scale metabolic model of Enterococcus faecium E1731, version 2.01. It holds 6 reactions and 8 genes.

1. Alanine Racemase, EC 5.1.1.1
   L-alanine <-> D-alanine  (cytosol)
   Genes: 1138913.3.1570.peg

2. D-alanine--D-alanine ligase (EC 6.3.2.4)
   2 D-alanine + ATP -> ADP + D-Alanyl-D-alanine + H+ + phosphate  (cytosol)

3. Argininosuccinate Lyase, EC 4.3.2.1
   N(omega)-(L-Arginino)succinate <-> L-arginine + Fumarate  (cytosol)
   Genes: 1138913.3.733_25.peg

4. Asparagine Synthase (Glutamine-Hydrolysing), EC 6.3.5.4
   L-aspartate + ATP + L-glutamine + H2O -> AMP + L-asparagine + L-glutamate + H+ + Diphosphate  (cytosol)
   Genes: 1138913.3.1257_11.peg

5. L-Asparagine Amidohydrolase / Cyanoamino Acid Metabolism / Nitrogen Metabolism Ec:3.5.1.1 Ec:3.5.1.38
   L-asparagine + H2O -> L-aspartate + Ammonium  (cytosol)
   Genes: 1138913.3.1777_15.peg

6. Aspartate Transaminase, EC 2.6.1.1
   2-Oxoglutarate + L-aspartate <-> L-glutamate + Oxaloacetate  (cytosol)
   Genes: 1138913.3.1902.peg or 1138913.3.2068.peg or 1138913.3.2360.peg or 1138913.3.89.peg

Genes: 1138913.3.1570.peg, 1138913.3.733_25.peg, 1138913.3.1257_11.peg, 1138913.3.1902.peg, 1138913.3.2068.peg, 1138913.3.2360.peg, 1138913.3.89.peg, 1138913.3.1777_15.peg